# Cardiolipin Biosynthesis CL(18:1(9Z)/18:1(9Z)/18:1(9Z)/16:0) (SMP0214632)

Organism: Homo sapiens
Category: Metabolite Pathway / Metabolic

## Summary
Cardiolipin (CL) is an important component of the inner mitochondrial membrane where it constitutes about 20% of the total lipid composition. It is essential for the optimal function of numerous enzymes that are involved in mitochondrial energy metabolism (Wikipedia). Cardiolipin biosynthesis occurs mainly in the mitochondria, but there also exists an alternative synthesis route for CDP-diacylglycerol that takes place in the endoplasmic reticulum. This second route may supplement this pathway. All membrane-localized enzymes are coloured dark green in the image. First, dihydroxyacetone phosphate (or glycerone phosphate) from glycolysis is used by the cytosolic enzyme glycerol-3-phosphate dehydrogenase [NAD(+)] to synthesize sn-glycerol 3-phosphate. Second, the mitochondrial outer membrane enzyme glycerol-3-phosphate acyltransferase esterifies an acyl-group to the sn-1 position of sn-glycerol 3-phosphate to form 1-acyl-sn-glycerol 3-phosphate (lysophosphatidic acid or LPA). Third, the enzyme 1-acyl-sn-glycerol-3-phosphate acyltransferase converts LPA into phosphatidic acid (PA or 1,2-diacyl-sn-glycerol 3-phosphate) by esterifying an acyl-group to the sn-2 position of the glycerol backbone. PA is then transferred to the inner mitochondrial membrane to continue cardiolipin synthesis. Fourth, magnesium-dependent phosphatidate cytidylyltransferase catalyzes the conversion of PA into CDP-diacylglycerol. Fifth, CDP-diacylglycerol--glycerol-3-phosphate 3-phosphatidyltransferase synthesizes phosphatidylglycerophosphate (PGP). Sixth, phosphatidylglycerophosphatase and protein-tyrosine phosphatase dephosphorylates PGP to form phosphatidylglycerol (PG). Last, cardiolipin synthase catalyzes the synthesis of cardiolipin by transferring a phosphatidyl group from a second CDP-diacylglycerol to PG. It requires a divalent metal cation cofactor.

## Reactions among these elements
1. Dihydroxyacetone phosphate + NADH => Glycerol 3-phosphate + NAD; enzyme: Glycerol-3-phosphate dehydrogenase [NAD(+)], cytoplasmic (GPD1)
2. Oleoyl-CoA + Glycerol 3-phosphate => Coenzyme A + LysoPA(18:1(9Z)/0:0); enzyme: Glycerol-3-phosphate acyltransferase (GPAM), glycerol-3-phosphate acyltransferase
3. LysoPA(18:1(9Z)/0:0) + Oleoyl-CoA => PA(18:1(9Z)/18:1(9Z)) + Coenzyme A; enzyme: 1-Acyl-sn-glycerol-3-phosphate acyltransferase epsilon (AGPAT5)
4. Cytidine triphosphate + PA(18:1(9Z)/18:1(9Z)) => Pyrophosphate + CDP-DG(18:1(9Z)/18:1(9Z)); enzyme: Phosphatidate cytidylyltransferase 2 (CDS2)
5. CDP-DG(18:1(9Z)/18:1(9Z)) + Glycerol 3-phosphate => PGP(18:1(9Z)/18:1(9Z)) + Cytidine monophosphate; enzyme: CDP-diacylglycerol--glycerol-3-phosphate 3-phosphatidyltransferase, mitochondrial (PGS1)

## Proteins
Glycerol-3-phosphate dehydrogenase [NAD(+)], cytoplasmic (GPD1, P21695); 1-Acyl-sn-glycerol-3-phosphate acyltransferase epsilon (AGPAT5, Q9NUQ2); Phosphatidate cytidylyltransferase 2 (CDS2, O95674); CDP-diacylglycerol--glycerol-3-phosphate 3-phosphatidyltransferase, mitochondrial (PGS1, Q32NB8); Phosphatidylglycerophosphatase and protein-tyrosine phosphatase 1 (PTPMT1, Q8WUK0); Cardiolipin synthase (CRLS1, Q9UJA2); Glycerol-3-phosphate acyltransferase

## Genes in the diagram
GPAM

## Metabolites
CDP-DG(18:1(9Z)/16:0); CDP-DG(18:1(9Z)/18:1(9Z)); Coenzyme A; Cytidine monophosphate; Cytidine triphosphate; Dihydroxyacetone phosphate; Glycerol 3-phosphate; Hydrogen Ion; LysoPA(18:1(9Z)/0:0); NAD; NADH; Oleoyl-CoA; PA(18:1(9Z)/18:1(9Z)); PG(16:0/16:0); PGP(18:1(9Z)/18:1(9Z)); Phosphate; Pyrophosphate; Water

## References
PMID 16678169, PMID 21173190, PMID 22409430, PMID 16460752, PMID 24549054, PMID 7772607, PMID 14702039, PMID 17974005